De Novo Triacylglycerol Biosynthesis TG(18:3(9Z,12Z,15Z)/22:5(4Z,7Z,10Z,13Z,16Z)/18:4(6Z,9Z,12Z,15Z)) (SMP0174222)

Organism: Rattus norvegicus
Category: Metabolite Pathway / Metabolic
Propagated by homology from SMP0025729

Reactions among these elements
1. Dihydroxyacetone phosphate + NADH => Glycerol 3-phosphate + NAD; catalysed by Glycerol-3-phosphate dehydrogenase [NAD(+)], cytoplasmic
2. α-Linolenoyl-CoA + Glycerol 3-phosphate => Coenzyme A + LysoPA(18:3(9Z,12Z,15Z)/0:0); catalysed by Glycerol-3-phosphate acyltransferase (Gpat2)
3. LysoPA(18:3(9Z,12Z,15Z)/0:0) + Osbondoyl-CoA => Coenzyme A + PA(18:3(9Z,12Z,15Z)/22:5(4Z,7Z,10Z,13Z,16Z)); catalysed by 1-Acyl-sn-glycerol-3-phosphate acyltransferase
4. PA(18:3(9Z,12Z,15Z)/22:5(4Z,7Z,10Z,13Z,16Z)) + Water => DG(18:3(9Z,12Z,15Z)/22:5(4Z,7Z,10Z,13Z,16Z)/0:0) + Phosphate; catalysed by Phosphatidate phosphatase
5. DG(18:3(9Z,12Z,15Z)/22:5(4Z,7Z,10Z,13Z,16Z)/0:0) + Stearidonoyl-CoA => TG(18:3(9Z,12Z,15Z)/22:5(4Z,7Z,10Z,13Z,16Z)/18:4(6Z,9Z,12Z,15Z)) + Coenzyme A; catalysed by Diacylglycerol O-acyltransferase

Proteins
Glycerol-3-phosphate dehydrogenase [NAD(+)], cytoplasmic (Gpd1, Q5I0F4)

Metabolites
Coenzyme A; DG(18:3(9Z,12Z,15Z)/22:5(4Z,7Z,10Z,13Z,16Z)/0:0); Dihydroxyacetone phosphate; Glycerol 3-phosphate; Hydrogen Ion; LysoPA(18:3(9Z,12Z,15Z)/0:0); NAD; NADH; Osbondoyl-CoA; PA(18:3(9Z,12Z,15Z)/22:5(4Z,7Z,10Z,13Z,16Z)); Phosphate; Stearidonoyl-CoA; TG(18:3(9Z,12Z,15Z)/22:5(4Z,7Z,10Z,13Z,16Z)/18:4(6Z,9Z,12Z,15Z)); Water; α-Linolenoyl-CoA

Description
A triglyceride (TG, triacylglycerol, TAG, or triacylglyceride) is an ester derived from glycerol and three fatty acids. Triglycerides are the main constituents of body fat in humans and other animals, as well as vegetable fat. They are also present in the blood to enable the bidirectional transference of adipose fat and blood glucose from the liver, and are a major component of human skin oils. (Wikipedia) De novo biosynthesis of triglycerides is also known as the phosphatidic acid pathway, and it is mainly associated with the liver and adipose tissue. All membrane-localized enzymes are coloured dark green in the image. First, dihydroxyacetone phosphate (or glycerone phosphate) from glycolysis is used by the cytosolic enzyme glycerol-3-phosphate dehydrogenase [NAD(+)] to synthesize sn-glycerol 3-phosphate. Second, the mitochondrial outer membrane enzyme glycerol-3-phosphate acyltransferase esterifies an acyl-group to the sn-1 position of sn-glycerol 3-phosphate to form 1-acyl-sn-glycerol 3-phosphate (lysophosphatidic acid or LPA). The next three steps are localized to the endoplasmic reticulum membrane. The enzyme 1-acyl-sn-glycerol-3-phosphate acyltransferase converts LPA into phosphatidic acid (1,2-diacyl-sn-glycerol 3-phosphate) by esterifying an acyl-group to the sn-2 position of the glycerol backbone. Next, magnesium-dependent phosphatidate phosphatase catalyzes the conversion of phosphatidic acid into diacylglycerol. Last, the enzyme diacylglycerol O-acyltransferase synthesizes triacylglycerol from diacylglycerol and a fatty acyl-CoA.

References
PMID 15057822, PMID 22673903